Cardiolipin Biosynthesis CL(12:0/16:0/18:1(9Z)/20:1(11Z)) (SMP0006447, PW007245)

Organism: Saccharomyces cerevisiae
Category: Metabolite Pathway / Metabolic

Description:
The biosynthesis of cardiolipin (CL) begins in the endoplasmic reticulum. Glycerone phosphate interacts with an NADPH resulting in the release of NADP and glycerol 3-phosphate. Glycerol 3-phosphate reacts with glycerol-3-phosphate O-acyltransferase resulting in the release of 1-acyl-sn-glycerol 3-phosphate (lysophosphatidic acid or LysoPA). The resulting compound reacts with an acyl-CoA via lysophosphatidate acyltransferase, resulting in the release of a phosphatidic acid (PA or 1,2-diacyl-sn-glycerol 3-phosphate). Phosphatidic acid is transported to the mitochondrial outer membrane. Once in, it gets transported into the mitochondrial inner membrane. The phosphatidic acid reacts with cytidine triphosphate through a phosphatidate cytidyltransferase resulting in the release of a CDP-diacylglycerol (CDP-DG). The resulting compound reacts with a glycerol 3-phosphate through a CDP-diacylglycerol-glycerol-3-phosphate 3-phosphatidyltransferase resulting in the release of cytidine monophosphate and phosphatidylglycerophosphate (PGP). PGP reacts with phosphatidylglycerophosphatase GEP4 resulting in the release of phosphatidylglycerol (PG). PG reacts with a CDP-DG through a cardiolipin synthase resulting in the release of CL and cytidine monophosphate. Cardiolipin remodelling begins with the removal of an acyl chain to form 1-monolysocardiolipin (1-MLCL) via the lipase Cld1p. This is followed by the enzyme Taz1p transferring an acyl chain from a phospholipid (e.g. phosphatidylcholine) to reform cardiolipin.

Proteins:
Glycerol-3-phosphate O-acyltransferase 2 (GPT2, P36148); Glycerol-3-phosphate O-acyltransferase 1 (SCT1, P32784); acyl-CoA:lyso-phospholipid acyltransferase (ALE1, Q08548); Probable 1-acyl-sn-glycerol-3-phosphate acyltransferase (SLC1, P33333); Lipase 4 (TGL4, P36165); Lysophosphatidic acid:oleoyl-CoA acyltransferase 1 (LOA1, Q06508); Lipase 5 (TGL5, Q12043); CDP-diacylglycerol--glycerol-3-phosphate 3-phosphatidyltransferase (PGS1, P25578); Phosphatidate cytidylyltransferase, mitochondrial (TAM41, P53230); Phosphatidylglycerophosphatase GEP4, mitochondrial (GEP4, P38812); Protein UPS1, mitochondrial (UPS1, Q05776); Mitochondrial distribution and morphology protein 34 (MDM34, P53083); Phosphatidate cytidylyltransferase (CDS1, P38221); Mitochondrial distribution and morphology protein 35 (MDM35, O60200); Maintenance of mitochondrial morphology protein 1 (MMM1, P41800); Mitochondrial distribution and morphology protein 10 (MDM10, P18409); Mitochondrial distribution and morphology protein 12 (MDM12, Q92328); Cardiolipin synthase (CMP-forming) (CRD1, Q07560); lipase Cldp1 (CENPK1137D_3078, N1P9W4); transacylase Taz1p (CENPK1137D_1833, N1NWI7)

Metabolites:
(2E)-Hexadecenoyl-CoA; 1-MLCL(0:0/12:0/16:0/18:1(9Z)); 1-palmitoylglycerol 3-phosphate; 2-MLCL(12:0/16:0/18:1(9Z)/0:0); CDP-DG(12:0/16:0); CDP-DG(18:1(9Z)/20:1(11Z)); CL(12:0/16:0/18:1(9Z)/20:1(11Z)); Coenzyme A; Cytidine monophosphate; Cytidine triphosphate; Glycerol 3-phosphate; Glycerone phosphate; Hydrogen Ion; NADP; NADPH; PA(12:0/16:0); PG(16:0/16:0); PGP(16:0/16:0); Palmityl-CoA; Phosphate; Pyrophosphate; Water

Reactions and transport:
1. Hydrogen Ion + Glycerone phosphate + NADPH => NADP + Glycerol 3-phosphate
2. (2E)-Hexadecenoyl-CoA + Glycerol 3-phosphate => Coenzyme A + 1-palmitoylglycerol 3-phosphate; enzyme: Glycerol-3-phosphate O-acyltransferase (GPT2, SCT1)
3. Palmityl-CoA + 1-palmitoylglycerol 3-phosphate => Coenzyme A + PA(12:0/16:0); enzyme: oleoyl-CoA: lysophosphatidate acyltransferase (LOA1, ALE1, TGL4, SLC1, TGL5)
4. Transport: PA(12:0/16:0) [Mitochondrial Outer Membrane] => PA(12:0/16:0) [Inner Membrane]; transporter: Ups1/Mdm35p heterodimer (UPS1, MDM35)
5. Transport: PA(12:0/16:0) [Endoplasmic Reticulum] => PA(12:0/16:0) [Mitochondrial Outer Membrane]; transporter: ERMES COMPLEX (MMM1, MDM12, MDM10, MDM34)
6. PA(12:0/16:0) + Cytidine triphosphate + Hydrogen Ion => CDP-DG(12:0/16:0) + Pyrophosphate; enzyme: Phosphatidate cytidylyltransferase (CDS1, TAM41); EC 2.7.7.41
7. CDP-DG(12:0/16:0) + Glycerol 3-phosphate => Cytidine monophosphate + PGP(16:0/16:0) + Hydrogen Ion; enzyme: CDP-diacylglycerol--glycerol-3-phosphate 3-phosphatidyltransferase (PGS1); EC 2.7.8.5
8. Water + PGP(16:0/16:0) => PG(16:0/16:0) + Phosphate; enzyme: Phosphatidylglycerophosphatase GEP4, mitochondrial (GEP4); EC 3.1.3.27
9. PG(16:0/16:0) + CDP-DG(18:1(9Z)/20:1(11Z)) => Cytidine monophosphate + Hydrogen Ion + CL(12:0/16:0/18:1(9Z)/20:1(11Z)); enzyme: Cardiolipin synthase (CMP-forming) (CRD1); EC 2.7.8.41
10. CL(12:0/16:0/18:1(9Z)/20:1(11Z)) => CL(12:0/16:0/18:1(9Z)/20:1(11Z)) (the change is not specified)
11. CL(12:0/16:0/18:1(9Z)/20:1(11Z)) => 1-MLCL(0:0/12:0/16:0/18:1(9Z)); enzyme: lipase Cldp1 (CENPK1137D_3078)
12. 1-MLCL(0:0/12:0/16:0/18:1(9Z)) => 2-MLCL(12:0/16:0/18:1(9Z)/0:0)
13. 2-MLCL(12:0/16:0/18:1(9Z)/0:0) => 2-MLCL(12:0/16:0/18:1(9Z)/0:0) (the change is not specified)
14. 2-MLCL(12:0/16:0/18:1(9Z)/0:0) => CL(12:0/16:0/18:1(9Z)/20:1(11Z)); enzyme: transacylase Taz1p (CENPK1137D_1833)

References:
PMID 8196651, PMID 7961476, PMID 15210723, PMID 7476212, PMID 8789261, PMID 9169874, PMID 11544256, PMID 8196765, PMID 24374639, PMID 7608137, PMID 1332308, PMID 8972579, PMID 8203164